One subsystem of Result_T_maritima_iTZ479 (ankueken/SCC), a genome-scale metabolic model of Thermotoga maritima MSB8: 6 reactions and 6 genes.

reaction | equation | compartment | EC | gene rule | PMID
3-Mercaptolactate:NAD+ oxidoreductase irreversible | H+ + Mercaptopyruvate + NADH → 3-Mercaptolactate + NAD+ | cytosol | 1.1.1.27 | TM_1867 | -
serine O-acetyltransferase | Acetyl-CoA + L-Serine ⇌ O-Acetyl-L-serine + CoA | cytosol | 2.3.1.30 | TM_0666 | -
cysteine synthase | O-Acetyl-L-serine + Hydrogen sulfide → Acetate + L-Cysteine + H+ | cytosol | 2.5.1.47, 2.5.1.65 | TM_0665 or TM_0882 | -
3-sulfino-alanine transaminase (irreversible) | 3-Sulfino-L-alanine + 2-Oxoglutarate + H+ → 3-Sulfinopyruvate + L-Glutamate | cytosol | 2.6.1.1 | TM_1698 or TM_1255 | -
cysteine transaminase irreversible | L-Glutamate + Mercaptopyruvate → 2-Oxoglutarate + L-Cysteine | cytosol | - | TM_1698 or TM_1255 | -
L-Cysteate:2-oxoglutarate aminotransferase | L-Cysteate + 2-Oxoglutarate ⇌ 3-Sulfopyruvate + L-Glutamate | cytosol | 2.6.1.1 | TM_1698 or TM_1255 | -

Genes: TM_1698, TM_1255, TM_0665, TM_0882, TM_1867, TM_0666

Subsystem: Cysteine Metabolism